UMP biosynthesis II in an organism or community that the file does not name
Subsystem of MJR8396C (wtscott31/megasphaera-mjr8396c-gem), a genome-scale metabolic model of an organism or community that the file does not name. It holds 11 reactions and 7 genes.

1. hydrogen-carbonate:L-glutamine amido-ligase (ADP-forming, carbamate-phosphorylating), EC 6.3.5.5
   H2O + 2 ATP + L-Glutamine + H2CO3 => Phosphate + 2 H+ + 2 ADP + L-Glutamate + Carbamoylphosphate  (cytosol)
   Genes: KQ958144_1_45 and KQ958144_1_46

2. Carbamoyl-phosphate:L-aspartate carbamoyltransferase, EC 2.1.3.2
   Carbamoylphosphate + L-Aspartate <=> Phosphate + H+ + N-Carbamoyl-L-aspartate  (cytosol)
   Genes: KQ958144_1_43

3. (S)-Dihydroorotate amidohydrolase, EC 3.5.2.3
   H2O + S-Dihydroorotate <=> H+ + N-Carbamoyl-L-aspartate  (cytosol)
   Genes: KQ958144_1_44

4. rxn07456, EC 6.3.5.5
   NH3 + 2 ATP + H2CO3 => Phosphate + 2 H+ + 2 ADP + Carbamoylphosphate  (cytosol)
   Genes: KQ958144_1_45 and KQ958144_1_46

5. (S)-dihydroorotate:quinone oxidoreductase, EC 1.3.98.1
   S-Dihydroorotate + Ubiquinone-8 => Orotate + Ubiquinol-8  (cytosol)

6. Orotidine-5'-phosphate:diphosphate phospho-alpha-D-ribosyl-transferase, EC 2.4.2.10
   PRPP + Orotate => PPi + H+ + Orotidylic acid  (cytosol)
   Genes: KQ958144_1_38

7. orotidine-5'-phosphate carboxy-lyase (UMP-forming), EC 4.1.1.23
   H+ + Orotidylic acid => CO2 + UMP  (cytosol)
   Genes: KQ958144_1_37

8. dihydroorotic acid (menaquinone-8), EC 1.3.98.1
   S-Dihydroorotate + Menaquinone 8 => Orotate + Menaquinol 8  (cytosol)
   Genes: KQ958176_1_38

9. 5-fluorouridine monophosphate:diphosphate phospho-alpha-D-ribosyl-transferase, EC 2.4.2.10
   PRPP + 5-FU => PPi + 5-Fluorouridine monophosphate  (cytosol)
   Genes: KQ958144_1_38

10. Fumarate dependent DHORD, EC 1.3.98.1
   Fumarate + S-Dihydroorotate => Succinate + Orotate  (cytosol)
   Genes: KQ958176_1_38

11. Dihydroorotate dehydrogenase, EC 1.3.98.1
   O2 + S-Dihydroorotate => H2O2 + Orotate  (cytosol)
   Genes: KQ958176_1_38

Genes: KQ958144_1_45, KQ958144_1_46, KQ958144_1_37, KQ958144_1_43, KQ958144_1_38, KQ958144_1_44, KQ958176_1_38